A KEGG organism pathway
Organism: Campylobacter coli RM4661 (Prokaryotes > Bacteria > Campylobacterota > Campylobacter)
Genes are placed on KEGG's reference pathway by orthology. The organism may not use every step.

Reaction sequence 1
Step 1: Nitrate => Nitrite. Nitrite + Acceptor + H2O <=> Nitrate + Reduced acceptor (R00798, EC 1.7.99.-). Catalysed by nitrate reductase (cytochrome): YSS_03900; nitrate reductase (cytochrome), electron transfer subunit: YSS_03915. Alternatively: 2 Ferrocytochrome + Nitrate <=> 2 Ferricytochrome + Nitrite + H2O (R03071, EC 1.9.6.1). Catalysed by nitrate reductase (cytochrome): YSS_03900.
Step 2: Nitrite => Ammonia. Ammonia + 2 H2O + 6 Ferricytochrome c <=> Nitrite + 6 Ferrocytochrome c + 6 H+ (R05712, EC 1.7.2.2). Catalysed by nitrite reductase (cytochrome c-552): YSS_07355; cytochrome c nitrite reductase small subunit: YSS_07360.

Further reactions
- Ammonia => L-Glutamine. ATP + L-Glutamate + Ammonia <=> ADP + Orthophosphate + L-Glutamine (R00253, EC 6.3.1.2). Catalysed by glutamine synthetase: glnA (YSS_03235).
- L-Glutamate <=> Ammonia. L-Glutamate + NADP+ + H2O <=> 2-Oxoglutarate + Ammonia + NADPH + H+ (R00248, EC 1.4.1.13). Catalysed by glutamate synthase (NADPH) large chain: YSS_00060; glutamate synthase (NADPH) small chain: YSS_00065.
- L-Glutamine => L-Glutamate. 2 L-Glutamate + NADP+ <=> L-Glutamine + 2-Oxoglutarate + NADPH + H+ (R00114, EC 1.4.1.13). Catalysed by glutamate synthase (NADPH) large chain: YSS_00060; glutamate synthase (NADPH) small chain: YSS_00065.
- CO2 => HCO3-. HCO3- + H+ <=> CO2 + H2O (R10092, EC 4.2.1.1). Catalysed by carbonic anhydrase: YSS_08480; carbonic anhydrase: YSS_08520.
- 2-Nitropropane => Nitrite. Ethylnitronate + Oxygen + Reduced FMN <=> Acetaldehyde + Nitrite + FMN + H2O (R00025, EC 1.13.12.16). Catalysed by nitronate monooxygenase: YSS_02690.
- Nitrile => Ammonia. Nitrile + 2 H2O <=> Carboxylate + Ammonia (R00540, EC 3.5.5.1). Catalysed by nitrilase: YSS_05725.

This pathway is Nitrogen metabolism - Campylobacter coli RM4661.
KEGG pathway ccy00910
Class: Metabolism > Energy metabolism

The biological process of the nitrogen cycle is a complex interplay among different microorganisms catalyzing different reactions, where nitrogen is found in various oxidation states ranging from +5 in nitrate to -3 in ammonia. The core nitrogen cycle involves four reduction pathways and two oxidation pathways. Nitrogen fixation is the process of reducing atmospheric molecular nitrogen to ammonia, a biologically useful reduced form incorporated into amino acids and other vital compounds. The ability of fixing atmospheric nitrogen by the nitrogenase enzyme complex is present in restricted prokaryotes (diazotrophs). The other reduction pathways are assimilatory nitrate reduction and dissimilatory nitrate reduction both for conversion to ammonia, and denitrification. Denitrification is a respiration in which nitrate or nitrite is reduced as a terminal electron acceptor under low oxygen or anoxic conditions, producing gaseous nitrogen compounds (N2, NO and N2O) to the atmosphere. The two oxidation pathways are nitrification and anaerobic ammonium oxidation (anammox). Nitrification is the oxidation of ammonia (NH3) with oxygen into nitrite followed by the oxidation of nitrite into nitrate. The first step is performed by ammonia-oxidizing microorganisms (e.g., Nitrosomonas and Nitrosococcus) and the second step by nitrite-oxidizing microorganisms (e.g., Nitrobacter). Anammox is a biochemical process of oxidizing ammonium (NH4+) into dinitrogen gas (N2) using nitrite as an electron acceptor. It occurs in the anammoxosome, a membrane bound compartment inside the cytoplasm, of anammox bacteria (e.g., Planctomycetes).

Modules complete in this genome
- Dissimilatory nitrate reduction, nitrate => ammonia (M00530)
